One subsystem of ecModel (SysBioChalmers/EnzymeConstrained_humanModels), a genome-scale metabolic model of Homo sapiens: 301 reactions and 39 genes (part 2 of 2).

149. (reversible) (No3)
   2.8935e-08 prot_P09211 [extracellular] + pmet_HMR_1379_REV [cytosol] → delta-12-prostaglandin J2 [cytosol] + GSH [cytosol]
   Genes: GSTP1

150. (reversible) (No4)
   2.8935e-08 prot_Q99735 [extracellular] + pmet_HMR_1379_REV [cytosol] → delta-12-prostaglandin J2 [cytosol] + GSH [cytosol]
   Genes: MGST2

151. (reversible) (No5)
   2.8935e-08 prot_O43708 [extracellular] + pmet_HMR_1379_REV [cytosol] → delta-12-prostaglandin J2 [cytosol] + GSH [cytosol]
   Genes: GSTZ1

152. (reversible) (No6)
   2.8935e-08 prot_P0CG30 [extracellular] + pmet_HMR_1379_REV [cytosol] → delta-12-prostaglandin J2 [cytosol] + GSH [cytosol]
   Genes: GSTT2B

153. (reversible) (No7)
   2.8935e-08 prot_P09488 [extracellular] + pmet_HMR_1379_REV [cytosol] → delta-12-prostaglandin J2 [cytosol] + GSH [cytosol]
   Genes: GSTM1

154. (reversible) (No8)
   2.8935e-08 prot_P46439 [extracellular] + pmet_HMR_1379_REV [cytosol] → delta-12-prostaglandin J2 [cytosol] + GSH [cytosol]
   Genes: GSTM5

155. (reversible) (No9)
   2.8935e-08 prot_P21266 [extracellular] + pmet_HMR_1379_REV [cytosol] → delta-12-prostaglandin J2 [cytosol] + GSH [cytosol]
   Genes: GSTM3

156. (reversible) (No10)
   2.8935e-08 prot_O14880 [extracellular] + pmet_HMR_1379_REV [cytosol] → delta-12-prostaglandin J2 [cytosol] + GSH [cytosol]
   Genes: MGST3

157. (reversible) (No11)
   3.7037e-06 prot_O14684 [extracellular] + pmet_HMR_1379_REV [cytosol] → delta-12-prostaglandin J2 [cytosol] + GSH [cytosol]
   Genes: PTGES

158. (reversible) (No12)
   2.8935e-08 prot_P78417 [extracellular] + pmet_HMR_1379_REV [cytosol] → delta-12-prostaglandin J2 [cytosol] + GSH [cytosol]
   Genes: GSTO1

159. (reversible) (No13)
   2.8935e-08 prot_O60760 [extracellular] + pmet_HMR_1379_REV [cytosol] → delta-12-prostaglandin J2 [cytosol] + GSH [cytosol]
   Genes: HPGDS

160. (reversible) (No14)
   2.8935e-08 prot_Q03013 [extracellular] + pmet_HMR_1379_REV [cytosol] → delta-12-prostaglandin J2 [cytosol] + GSH [cytosol]
   Genes: GSTM4

161. (reversible) (No15)
   2.8935e-08 prot_O15217 [extracellular] + pmet_HMR_1379_REV [cytosol] → delta-12-prostaglandin J2 [cytosol] + GSH [cytosol]
   Genes: GSTA4

162. (reversible) (No16)
   2.8935e-08 prot_Q16772 [extracellular] + pmet_HMR_1379_REV [cytosol] → delta-12-prostaglandin J2 [cytosol] + GSH [cytosol]
   Genes: GSTA3

163. (reversible) (No17)
   2.8935e-08 prot_Q7RTV2 [extracellular] + pmet_HMR_1379_REV [cytosol] → delta-12-prostaglandin J2 [cytosol] + GSH [cytosol]
   Genes: GSTA5

164. (reversible) (No18)
   2.8935e-08 prot_Q9Y2Q3 [extracellular] + pmet_HMR_1379_REV [cytosol] → delta-12-prostaglandin J2 [cytosol] + GSH [cytosol]
   Genes: GSTK1

165. (reversible) (No19)
   2.8935e-08 prot_P28161 [extracellular] + pmet_HMR_1379_REV [cytosol] → delta-12-prostaglandin J2 [cytosol] + GSH [cytosol]
   Genes: GSTM2

166. (reversible) (No20)
   2.8935e-08 prot_P08263 [extracellular] + pmet_HMR_1379_REV [cytosol] → delta-12-prostaglandin J2 [cytosol] + GSH [cytosol]
   Genes: GSTA1

167. (reversible) (No21)
   2.8935e-08 prot_P09210 [extracellular] + pmet_HMR_1379_REV [cytosol] → delta-12-prostaglandin J2 [cytosol] + GSH [cytosol]
   Genes: GSTA2

168. (No2)
   2.0276e-07 prot_Q9H4Y5 [extracellular] + pmet_HMR_1379 [cytosol] → S-(9-deoxy-delta9,12-PGD2)-glutathione [cytosol]
   Genes: GSTO2

169. (No3)
   2.0276e-07 prot_P09211 [extracellular] + pmet_HMR_1379 [cytosol] → S-(9-deoxy-delta9,12-PGD2)-glutathione [cytosol]
   Genes: GSTP1

170. (No4)
   2.0276e-07 prot_Q99735 [extracellular] + pmet_HMR_1379 [cytosol] → S-(9-deoxy-delta9,12-PGD2)-glutathione [cytosol]
   Genes: MGST2

171. (No5)
   2.0276e-07 prot_O43708 [extracellular] + pmet_HMR_1379 [cytosol] → S-(9-deoxy-delta9,12-PGD2)-glutathione [cytosol]
   Genes: GSTZ1

172. (No6)
   2.0276e-07 prot_P0CG30 [extracellular] + pmet_HMR_1379 [cytosol] → S-(9-deoxy-delta9,12-PGD2)-glutathione [cytosol]
   Genes: GSTT2B

173. (No7)
   2.0276e-07 prot_P09488 [extracellular] + pmet_HMR_1379 [cytosol] → S-(9-deoxy-delta9,12-PGD2)-glutathione [cytosol]
   Genes: GSTM1

174. (No8)
   2.0276e-07 prot_P46439 [extracellular] + pmet_HMR_1379 [cytosol] → S-(9-deoxy-delta9,12-PGD2)-glutathione [cytosol]
   Genes: GSTM5

175. (No9)
   2.0276e-07 prot_P21266 [extracellular] + pmet_HMR_1379 [cytosol] → S-(9-deoxy-delta9,12-PGD2)-glutathione [cytosol]
   Genes: GSTM3

176. (No10)
   2.0276e-07 prot_O14880 [extracellular] + pmet_HMR_1379 [cytosol] → S-(9-deoxy-delta9,12-PGD2)-glutathione [cytosol]
   Genes: MGST3

177. (No11)
   3.7037e-06 prot_O14684 [extracellular] + pmet_HMR_1379 [cytosol] → S-(9-deoxy-delta9,12-PGD2)-glutathione [cytosol]
   Genes: PTGES

178. (No12)
   2.0276e-07 prot_P78417 [extracellular] + pmet_HMR_1379 [cytosol] → S-(9-deoxy-delta9,12-PGD2)-glutathione [cytosol]
   Genes: GSTO1

179. (No13)
   2.0276e-07 prot_O60760 [extracellular] + pmet_HMR_1379 [cytosol] → S-(9-deoxy-delta9,12-PGD2)-glutathione [cytosol]
   Genes: HPGDS

180. (No14)
   2.0276e-07 prot_Q03013 [extracellular] + pmet_HMR_1379 [cytosol] → S-(9-deoxy-delta9,12-PGD2)-glutathione [cytosol]
   Genes: GSTM4

181. (No15)
   2.0276e-07 prot_O15217 [extracellular] + pmet_HMR_1379 [cytosol] → S-(9-deoxy-delta9,12-PGD2)-glutathione [cytosol]
   Genes: GSTA4

182. (No16)
   2.0276e-07 prot_Q16772 [extracellular] + pmet_HMR_1379 [cytosol] → S-(9-deoxy-delta9,12-PGD2)-glutathione [cytosol]
   Genes: GSTA3

183. (No17)
   2.0276e-07 prot_Q7RTV2 [extracellular] + pmet_HMR_1379 [cytosol] → S-(9-deoxy-delta9,12-PGD2)-glutathione [cytosol]
   Genes: GSTA5

184. (No18)
   2.0276e-07 prot_Q9Y2Q3 [extracellular] + pmet_HMR_1379 [cytosol] → S-(9-deoxy-delta9,12-PGD2)-glutathione [cytosol]
   Genes: GSTK1

185. (No19)
   2.0276e-07 prot_P28161 [extracellular] + pmet_HMR_1379 [cytosol] → S-(9-deoxy-delta9,12-PGD2)-glutathione [cytosol]
   Genes: GSTM2

186. (No20)
   2.0276e-07 prot_P08263 [extracellular] + pmet_HMR_1379 [cytosol] → S-(9-deoxy-delta9,12-PGD2)-glutathione [cytosol]
   Genes: GSTA1

187. (No21)
   2.0276e-07 prot_P09210 [extracellular] + pmet_HMR_1379 [cytosol] → S-(9-deoxy-delta9,12-PGD2)-glutathione [cytosol]
   Genes: GSTA2

188. (arm)
   H2O + prostaglandin A2 → pmet_HMR_1321  (cytosol)
   Genes: RPP14 or SCARF2

189. (No1)
   pmet_HMR_1321 [cytosol] + 0.00021368 prot_O95059 [extracellular] → prostaglandin E2 [cytosol]
   Genes: RPP14

190. (reversible) (arm)
   prostaglandin E2 → pmet_HMR_1321_REV  (cytosol)
   Genes: RPP14 or SCARF2

191. (reversible) (No1)
   0.00021368 prot_O95059 [extracellular] + pmet_HMR_1321_REV [cytosol] → H2O [cytosol] + prostaglandin A2 [cytosol]
   Genes: RPP14

192. (reversible) (No2)
   0.00021368 prot_Q96GP6 [extracellular] + pmet_HMR_1321_REV [cytosol] → H2O [cytosol] + prostaglandin A2 [cytosol]
   Genes: SCARF2

193. (No2)
   pmet_HMR_1321 [cytosol] + 0.00021368 prot_Q96GP6 [extracellular] → prostaglandin E2 [cytosol]
   Genes: SCARF2

194. (reversible) (No2)
   2.8935e-08 prot_Q9H4Y5 [extracellular] + pmet_HMR_1370_REV [cytosol] → GSH [cytosol] + prostaglandin A2 [cytosol]
   Genes: GSTO2

195. (reversible) (No3)
   2.8935e-08 prot_P09211 [extracellular] + pmet_HMR_1370_REV [cytosol] → GSH [cytosol] + prostaglandin A2 [cytosol]
   Genes: GSTP1

196. (reversible) (No4)
   2.8935e-08 prot_Q99735 [extracellular] + pmet_HMR_1370_REV [cytosol] → GSH [cytosol] + prostaglandin A2 [cytosol]
   Genes: MGST2

197. (reversible) (No5)
   2.8935e-08 prot_O43708 [extracellular] + pmet_HMR_1370_REV [cytosol] → GSH [cytosol] + prostaglandin A2 [cytosol]
   Genes: GSTZ1

198. (reversible) (No6)
   2.8935e-08 prot_P0CG30 [extracellular] + pmet_HMR_1370_REV [cytosol] → GSH [cytosol] + prostaglandin A2 [cytosol]
   Genes: GSTT2B

199. (reversible) (No7)
   2.8935e-08 prot_P09488 [extracellular] + pmet_HMR_1370_REV [cytosol] → GSH [cytosol] + prostaglandin A2 [cytosol]
   Genes: GSTM1

200. (reversible) (No8)
   2.8935e-08 prot_P46439 [extracellular] + pmet_HMR_1370_REV [cytosol] → GSH [cytosol] + prostaglandin A2 [cytosol]
   Genes: GSTM5

201. (reversible) (No9)
   2.8935e-08 prot_P21266 [extracellular] + pmet_HMR_1370_REV [cytosol] → GSH [cytosol] + prostaglandin A2 [cytosol]
   Genes: GSTM3

202. (reversible) (No10)
   2.8935e-08 prot_O14880 [extracellular] + pmet_HMR_1370_REV [cytosol] → GSH [cytosol] + prostaglandin A2 [cytosol]
   Genes: MGST3

203. (reversible) (No11)
   3.7037e-06 prot_O14684 [extracellular] + pmet_HMR_1370_REV [cytosol] → GSH [cytosol] + prostaglandin A2 [cytosol]
   Genes: PTGES

204. (reversible) (No12)
   2.8935e-08 prot_P78417 [extracellular] + pmet_HMR_1370_REV [cytosol] → GSH [cytosol] + prostaglandin A2 [cytosol]
   Genes: GSTO1

205. (reversible) (No13)
   2.8935e-08 prot_O60760 [extracellular] + pmet_HMR_1370_REV [cytosol] → GSH [cytosol] + prostaglandin A2 [cytosol]
   Genes: HPGDS

206. (reversible) (No14)
   2.8935e-08 prot_Q03013 [extracellular] + pmet_HMR_1370_REV [cytosol] → GSH [cytosol] + prostaglandin A2 [cytosol]
   Genes: GSTM4

207. (reversible) (No15)
   2.8935e-08 prot_O15217 [extracellular] + pmet_HMR_1370_REV [cytosol] → GSH [cytosol] + prostaglandin A2 [cytosol]
   Genes: GSTA4

208. (reversible) (No16)
   2.8935e-08 prot_Q16772 [extracellular] + pmet_HMR_1370_REV [cytosol] → GSH [cytosol] + prostaglandin A2 [cytosol]
   Genes: GSTA3

209. (reversible) (No17)
   2.8935e-08 prot_Q7RTV2 [extracellular] + pmet_HMR_1370_REV [cytosol] → GSH [cytosol] + prostaglandin A2 [cytosol]
   Genes: GSTA5

210. (reversible) (No18)
   2.8935e-08 prot_Q9Y2Q3 [extracellular] + pmet_HMR_1370_REV [cytosol] → GSH [cytosol] + prostaglandin A2 [cytosol]
   Genes: GSTK1

211. (reversible) (No19)
   2.8935e-08 prot_P28161 [extracellular] + pmet_HMR_1370_REV [cytosol] → GSH [cytosol] + prostaglandin A2 [cytosol]
   Genes: GSTM2

212. (reversible) (No20)
   2.8935e-08 prot_P08263 [extracellular] + pmet_HMR_1370_REV [cytosol] → GSH [cytosol] + prostaglandin A2 [cytosol]
   Genes: GSTA1

213. (reversible) (No21)
   2.8935e-08 prot_P09210 [extracellular] + pmet_HMR_1370_REV [cytosol] → GSH [cytosol] + prostaglandin A2 [cytosol]
   Genes: GSTA2

214. (No2)
   2.0276e-07 prot_Q9H4Y5 [extracellular] + pmet_HMR_1370 [cytosol] → S-(PGA2)-glutathione [cytosol]
   Genes: GSTO2

215. (No3)
   2.0276e-07 prot_P09211 [extracellular] + pmet_HMR_1370 [cytosol] → S-(PGA2)-glutathione [cytosol]
   Genes: GSTP1

216. (No4)
   2.0276e-07 prot_Q99735 [extracellular] + pmet_HMR_1370 [cytosol] → S-(PGA2)-glutathione [cytosol]
   Genes: MGST2

217. (No5)
   2.0276e-07 prot_O43708 [extracellular] + pmet_HMR_1370 [cytosol] → S-(PGA2)-glutathione [cytosol]
   Genes: GSTZ1

218. (No6)
   2.0276e-07 prot_P0CG30 [extracellular] + pmet_HMR_1370 [cytosol] → S-(PGA2)-glutathione [cytosol]
   Genes: GSTT2B

219. (No7)
   2.0276e-07 prot_P09488 [extracellular] + pmet_HMR_1370 [cytosol] → S-(PGA2)-glutathione [cytosol]
   Genes: GSTM1

220. (No8)
   2.0276e-07 prot_P46439 [extracellular] + pmet_HMR_1370 [cytosol] → S-(PGA2)-glutathione [cytosol]
   Genes: GSTM5

221. (No9)
   2.0276e-07 prot_P21266 [extracellular] + pmet_HMR_1370 [cytosol] → S-(PGA2)-glutathione [cytosol]
   Genes: GSTM3

222. (No10)
   2.0276e-07 prot_O14880 [extracellular] + pmet_HMR_1370 [cytosol] → S-(PGA2)-glutathione [cytosol]
   Genes: MGST3

223. (No11)
   3.7037e-06 prot_O14684 [extracellular] + pmet_HMR_1370 [cytosol] → S-(PGA2)-glutathione [cytosol]
   Genes: PTGES

224. (No12)
   2.0276e-07 prot_P78417 [extracellular] + pmet_HMR_1370 [cytosol] → S-(PGA2)-glutathione [cytosol]
   Genes: GSTO1

225. (No13)
   2.0276e-07 prot_O60760 [extracellular] + pmet_HMR_1370 [cytosol] → S-(PGA2)-glutathione [cytosol]
   Genes: HPGDS

226. (No14)
   2.0276e-07 prot_Q03013 [extracellular] + pmet_HMR_1370 [cytosol] → S-(PGA2)-glutathione [cytosol]
   Genes: GSTM4

227. (No15)
   2.0276e-07 prot_O15217 [extracellular] + pmet_HMR_1370 [cytosol] → S-(PGA2)-glutathione [cytosol]
   Genes: GSTA4

228. (No16)
   2.0276e-07 prot_Q16772 [extracellular] + pmet_HMR_1370 [cytosol] → S-(PGA2)-glutathione [cytosol]
   Genes: GSTA3

229. (No17)
   2.0276e-07 prot_Q7RTV2 [extracellular] + pmet_HMR_1370 [cytosol] → S-(PGA2)-glutathione [cytosol]
   Genes: GSTA5

230. (No18)
   2.0276e-07 prot_Q9Y2Q3 [extracellular] + pmet_HMR_1370 [cytosol] → S-(PGA2)-glutathione [cytosol]
   Genes: GSTK1

231. (No19)
   2.0276e-07 prot_P28161 [extracellular] + pmet_HMR_1370 [cytosol] → S-(PGA2)-glutathione [cytosol]
   Genes: GSTM2

232. (No20)
   2.0276e-07 prot_P08263 [extracellular] + pmet_HMR_1370 [cytosol] → S-(PGA2)-glutathione [cytosol]
   Genes: GSTA1

233. (No21)
   2.0276e-07 prot_P09210 [extracellular] + pmet_HMR_1370 [cytosol] → S-(PGA2)-glutathione [cytosol]
   Genes: GSTA2

234. (reversible) (No2)
   2.8935e-08 prot_Q9H4Y5 [extracellular] + pmet_HMR_1367_REV [cytosol] → GSH [cytosol] + prostaglandin J2 [cytosol]
   Genes: GSTO2

235. (reversible) (No3)
   2.8935e-08 prot_P09211 [extracellular] + pmet_HMR_1367_REV [cytosol] → GSH [cytosol] + prostaglandin J2 [cytosol]
   Genes: GSTP1

236. (reversible) (No4)
   2.8935e-08 prot_Q99735 [extracellular] + pmet_HMR_1367_REV [cytosol] → GSH [cytosol] + prostaglandin J2 [cytosol]
   Genes: MGST2

237. (reversible) (No5)
   2.8935e-08 prot_O43708 [extracellular] + pmet_HMR_1367_REV [cytosol] → GSH [cytosol] + prostaglandin J2 [cytosol]
   Genes: GSTZ1

238. (reversible) (No6)
   2.8935e-08 prot_P0CG30 [extracellular] + pmet_HMR_1367_REV [cytosol] → GSH [cytosol] + prostaglandin J2 [cytosol]
   Genes: GSTT2B

239. (reversible) (No7)
   2.8935e-08 prot_P09488 [extracellular] + pmet_HMR_1367_REV [cytosol] → GSH [cytosol] + prostaglandin J2 [cytosol]
   Genes: GSTM1

240. (reversible) (No8)
   2.8935e-08 prot_P46439 [extracellular] + pmet_HMR_1367_REV [cytosol] → GSH [cytosol] + prostaglandin J2 [cytosol]
   Genes: GSTM5

241. (reversible) (No9)
   2.8935e-08 prot_P21266 [extracellular] + pmet_HMR_1367_REV [cytosol] → GSH [cytosol] + prostaglandin J2 [cytosol]
   Genes: GSTM3

242. (reversible) (No10)
   2.8935e-08 prot_O14880 [extracellular] + pmet_HMR_1367_REV [cytosol] → GSH [cytosol] + prostaglandin J2 [cytosol]
   Genes: MGST3

243. (reversible) (No11)
   3.7037e-06 prot_O14684 [extracellular] + pmet_HMR_1367_REV [cytosol] → GSH [cytosol] + prostaglandin J2 [cytosol]
   Genes: PTGES

244. (reversible) (No12)
   2.8935e-08 prot_P78417 [extracellular] + pmet_HMR_1367_REV [cytosol] → GSH [cytosol] + prostaglandin J2 [cytosol]
   Genes: GSTO1

245. (reversible) (No13)
   2.8935e-08 prot_O60760 [extracellular] + pmet_HMR_1367_REV [cytosol] → GSH [cytosol] + prostaglandin J2 [cytosol]
   Genes: HPGDS

246. (reversible) (No14)
   2.8935e-08 prot_Q03013 [extracellular] + pmet_HMR_1367_REV [cytosol] → GSH [cytosol] + prostaglandin J2 [cytosol]
   Genes: GSTM4

247. (reversible) (No15)
   2.8935e-08 prot_O15217 [extracellular] + pmet_HMR_1367_REV [cytosol] → GSH [cytosol] + prostaglandin J2 [cytosol]
   Genes: GSTA4

248. (reversible) (No16)
   2.8935e-08 prot_Q16772 [extracellular] + pmet_HMR_1367_REV [cytosol] → GSH [cytosol] + prostaglandin J2 [cytosol]
   Genes: GSTA3

249. (reversible) (No17)
   2.8935e-08 prot_Q7RTV2 [extracellular] + pmet_HMR_1367_REV [cytosol] → GSH [cytosol] + prostaglandin J2 [cytosol]
   Genes: GSTA5

250. (reversible) (No18)
   3.858e-09 prot_P42330 [extracellular] + pmet_HMR_1367_REV [cytosol] → GSH [cytosol] + prostaglandin J2 [cytosol]
   Genes: AKR1C3

251. (reversible) (No19)
   2.8935e-08 prot_Q9Y2Q3 [extracellular] + pmet_HMR_1367_REV [cytosol] → GSH [cytosol] + prostaglandin J2 [cytosol]
   Genes: GSTK1

252. (reversible) (No20)
   2.8935e-08 prot_P28161 [extracellular] + pmet_HMR_1367_REV [cytosol] → GSH [cytosol] + prostaglandin J2 [cytosol]
   Genes: GSTM2

253. (reversible) (No21)
   2.8935e-08 prot_P08263 [extracellular] + pmet_HMR_1367_REV [cytosol] → GSH [cytosol] + prostaglandin J2 [cytosol]
   Genes: GSTA1

254. (reversible) (No22)
   2.8935e-08 prot_P09210 [extracellular] + pmet_HMR_1367_REV [cytosol] → GSH [cytosol] + prostaglandin J2 [cytosol]
   Genes: GSTA2

255. (No2)
   2.0276e-07 prot_Q9H4Y5 [extracellular] + pmet_HMR_1367 [cytosol] → S-(PGJ2)-glutathione [cytosol]
   Genes: GSTO2

256. (No3)
   2.0276e-07 prot_P09211 [extracellular] + pmet_HMR_1367 [cytosol] → S-(PGJ2)-glutathione [cytosol]
   Genes: GSTP1

257. (No4)
   2.0276e-07 prot_Q99735 [extracellular] + pmet_HMR_1367 [cytosol] → S-(PGJ2)-glutathione [cytosol]
   Genes: MGST2

258. (No5)
   2.0276e-07 prot_O43708 [extracellular] + pmet_HMR_1367 [cytosol] → S-(PGJ2)-glutathione [cytosol]
   Genes: GSTZ1

259. (No6)
   2.0276e-07 prot_P0CG30 [extracellular] + pmet_HMR_1367 [cytosol] → S-(PGJ2)-glutathione [cytosol]
   Genes: GSTT2B

260. (No7)
   2.0276e-07 prot_P09488 [extracellular] + pmet_HMR_1367 [cytosol] → S-(PGJ2)-glutathione [cytosol]
   Genes: GSTM1

261. (No8)
   2.0276e-07 prot_P46439 [extracellular] + pmet_HMR_1367 [cytosol] → S-(PGJ2)-glutathione [cytosol]
   Genes: GSTM5

262. (No9)
   2.0276e-07 prot_P21266 [extracellular] + pmet_HMR_1367 [cytosol] → S-(PGJ2)-glutathione [cytosol]
   Genes: GSTM3

263. (No10)
   2.0276e-07 prot_O14880 [extracellular] + pmet_HMR_1367 [cytosol] → S-(PGJ2)-glutathione [cytosol]
   Genes: MGST3

264. (No11)
   3.7037e-06 prot_O14684 [extracellular] + pmet_HMR_1367 [cytosol] → S-(PGJ2)-glutathione [cytosol]
   Genes: PTGES

265. (No12)
   2.0276e-07 prot_P78417 [extracellular] + pmet_HMR_1367 [cytosol] → S-(PGJ2)-glutathione [cytosol]
   Genes: GSTO1

266. (No13)
   2.0276e-07 prot_O60760 [extracellular] + pmet_HMR_1367 [cytosol] → S-(PGJ2)-glutathione [cytosol]
   Genes: HPGDS

267. (No14)
   2.0276e-07 prot_Q03013 [extracellular] + pmet_HMR_1367 [cytosol] → S-(PGJ2)-glutathione [cytosol]
   Genes: GSTM4

268. (No15)
   2.0276e-07 prot_O15217 [extracellular] + pmet_HMR_1367 [cytosol] → S-(PGJ2)-glutathione [cytosol]
   Genes: GSTA4

269. (No16)
   2.0276e-07 prot_Q16772 [extracellular] + pmet_HMR_1367 [cytosol] → S-(PGJ2)-glutathione [cytosol]
   Genes: GSTA3

270. (No17)
   2.0276e-07 prot_Q7RTV2 [extracellular] + pmet_HMR_1367 [cytosol] → S-(PGJ2)-glutathione [cytosol]
   Genes: GSTA5

271. (No18)
   0.00019841 prot_P42330 [extracellular] + pmet_HMR_1367 [cytosol] → S-(PGJ2)-glutathione [cytosol]
   Genes: AKR1C3

272. (No19)
   2.0276e-07 prot_Q9Y2Q3 [extracellular] + pmet_HMR_1367 [cytosol] → S-(PGJ2)-glutathione [cytosol]
   Genes: GSTK1

273. (No20)
   2.0276e-07 prot_P28161 [extracellular] + pmet_HMR_1367 [cytosol] → S-(PGJ2)-glutathione [cytosol]
   Genes: GSTM2

274. (No21)
   2.0276e-07 prot_P08263 [extracellular] + pmet_HMR_1367 [cytosol] → S-(PGJ2)-glutathione [cytosol]
   Genes: GSTA1

275. (No22)
   2.0276e-07 prot_P09210 [extracellular] + pmet_HMR_1367 [cytosol] → S-(PGJ2)-glutathione [cytosol]
   Genes: GSTA2

276. (No1)
   H+ [cytosol] + NADPH [cytosol] + prostaglandin D2 [cytosol] + 0.0036075 prot_P42330 [extracellular] → NADP+ [cytosol] + prostaglandin F2alpha [cytosol]
   Genes: AKR1C3

277. (No1)
   NAD+ [cytosol] + prostaglandin F2alpha [cytosol] + 1.5288e-07 prot_P42330 [extracellular] → H+ [cytosol] + NADH [cytosol] + prostaglandin H2 [cytosol]
   Genes: AKR1C3

278. (arm)
   prostaglandin H2 → pmet_HMR_1312  (cytosol)
   Genes: PTGES3 or PTGES2 or PTGES

279. (No1)
   5.5556e-06 prot_Q15185 [extracellular] + pmet_HMR_1312 [cytosol] → prostaglandin E2 [cytosol]
   Genes: PTGES3

280. (No2)
   5.5556e-06 prot_Q9H7Z7 [extracellular] + pmet_HMR_1312 [cytosol] → prostaglandin E2 [cytosol]
   Genes: PTGES2

281. (No3)
   5.5556e-06 prot_O14684 [extracellular] + pmet_HMR_1312 [cytosol] → prostaglandin E2 [cytosol]
   Genes: PTGES

282. (arm)
   prostaglandin H2 → pmet_HMR_1330  (cytosol)
   Genes: PTGDS or HPGDS

283. (No1)
   0.00010522 prot_P41222 [extracellular] + pmet_HMR_1330 [cytosol] → prostaglandin D2 [cytosol]
   Genes: PTGDS

284. (No2)
   0.00010522 prot_O60760 [extracellular] + pmet_HMR_1330 [cytosol] → prostaglandin D2 [cytosol]
   Genes: HPGDS

285. (reversible) (No1)
   prostaglandin H2 [cytosol] + 1.025e-05 prot_P24557 [extracellular] → 12(S)-HHT [cytosol] + malonic-dialdehyde [cytosol]
   Genes: TBXAS1

286. (No1)
   12(S)-HHT [cytosol] + malonic-dialdehyde [cytosol] + 4.6764e-06 prot_P24557 [extracellular] → prostaglandin H2 [cytosol]
   Genes: TBXAS1

287. (No1)
   NADP+ [cytosol] + prostaglandin F2alpha [cytosol] + 1.1067e-06 prot_P42330 [extracellular] → H+ [cytosol] + NADPH [cytosol] + prostaglandin H2 [cytosol]
   Genes: AKR1C3

288. (arm)
   NADP+ + prostaglandin F2alpha → pmet_HMR_1327  (cytosol)
   Genes: DHRS4 or CBR1 or CBR3 or AKR1C3

289. (No1)
   1.1431e-06 prot_Q9BTZ2 [extracellular] + pmet_HMR_1327 [cytosol] → H+ [cytosol] + NADPH [cytosol] + prostaglandin E2 [cytosol]
   Genes: DHRS4

290. (No2)
   1.1431e-06 prot_P16152 [extracellular] + pmet_HMR_1327 [cytosol] → H+ [cytosol] + NADPH [cytosol] + prostaglandin E2 [cytosol]
   Genes: CBR1

291. (No3)
   1.1431e-06 prot_O75828 [extracellular] + pmet_HMR_1327 [cytosol] → H+ [cytosol] + NADPH [cytosol] + prostaglandin E2 [cytosol]
   Genes: CBR3

292. (No4)
   1.1067e-06 prot_P42330 [extracellular] + pmet_HMR_1327 [cytosol] → H+ [cytosol] + NADPH [cytosol] + prostaglandin E2 [cytosol]
   Genes: AKR1C3

293. (reversible) (No1)
   NADP+ [cytosol] + prostaglandin F2alpha [cytosol] + 1.1067e-06 prot_P42330 [extracellular] → H+ [cytosol] + NADPH [cytosol] + prostaglandin D2 [cytosol]
   Genes: AKR1C3

294. (No1)
   15-oxo-prostaglandin E2-glyceryl ester [cytosol] + H+ [cytosol] + NADPH [cytosol] + 5.5556e-06 prot_P15428 [extracellular] → NADP+ [cytosol] + prostaglandin-PGE2-glyceryl ester [cytosol]
   Genes: HPGD

295. (reversible) (No1)
   NADP+ [cytosol] + prostaglandin-PGE2-glyceryl ester [cytosol] + 5.5556e-06 prot_P15428 [extracellular] → 15-oxo-prostaglandin E2-glyceryl ester [cytosol] + H+ [cytosol] + NADPH [cytosol]
   Genes: HPGD

296. (No1)
   arachidonate [cytosol] + ethanolamine [cytosol] + 3.0864e-05 prot_O00519 [extracellular] → anandamide [cytosol] + H2O [cytosol]
   Genes: FAAH

297. (No1)
   2-arachidonoylglycerol [cytosol] + H2O [cytosol] + 3.0864e-05 prot_O00519 [extracellular] → arachidonate [cytosol] + glycerol [cytosol] + H+ [cytosol]
   Genes: FAAH

298. (reversible) (No1)
   arachidonate [cytosol] + glycerol [cytosol] + H+ [cytosol] + 3.0864e-05 prot_O00519 [extracellular] → 2-arachidonoylglycerol [cytosol] + H2O [cytosol]
   Genes: FAAH

299. (arm)
   2-arachidonoylglycerol + O2 → pmet_HMR_1350  (cytosol)
   Genes: PTGS2 or PTGS1

300. (No1)
   5.2659e-08 prot_P35354 [extracellular] + pmet_HMR_1350 [cytosol] → 12-hydroperoxyeicosatetraenoate-glyceryl-ester [cytosol]
   Genes: PTGS2

301. (No2)
   5.2659e-08 prot_P23219 [extracellular] + pmet_HMR_1350 [cytosol] → 12-hydroperoxyeicosatetraenoate-glyceryl-ester [cytosol]
   Genes: PTGS1

Subsystem: Prostaglandin biosynthesis